A KEGG organism pathway
Organism: Actinoplanes sp. NBRC 14428 (Prokaryotes > Bacteria > Actinomycetota > Actinoplanes)
The steps and any description are KEGG's general ones. This genome's genes are matched to them by orthology.

Genes
rpoB (Asp14428_38660): DNA-directed RNA polymerase subunit beta [K03043; EC 2.7.7.6]
rpoC (Asp14428_38650): DNA-directed RNA polymerase subunit beta' [K03046; EC 2.7.7.6]
rpoA (Asp14428_38270): DNA-directed RNA polymerase subunit alpha [K03040; EC 2.7.7.6]

Name of this pathway: RNA polymerase - Actinoplanes sp. NBRC 14428
KEGG pathway actr03020
Class: Genetic Information Processing > Transcription
